Pathway: Glycolysis / Gluconeogenesis - Sphingobium indicum B90A
KEGG pathway sinb00010
Organism: Sphingobium indicum B90A (Prokaryotes > Bacteria > Alphaproteobacteria > Sphingobium)
Derived from the reference map by orthology, which does not show that the pathway is active here.
Class: Metabolism > Carbohydrate metabolism

Glycolysis is the process of converting glucose into pyruvate and generating small amounts of ATP (energy) and NADH (reducing power). It is a central pathway that produces important precursor metabolites: six-carbon compounds of glucose-6P and fructose-6P and three-carbon compounds of glycerone-P, glyceraldehyde-3P, glycerate-3P, phosphoenolpyruvate, and pyruvate. Acetyl-CoA, another important precursor metabolite, is produced by oxidative decarboxylation of pyruvate. When the enzyme genes of this pathway are examined in completely sequenced genomes, the reaction steps of three-carbon compounds from glycerone-P to pyruvate form a conserved core module, which is found in almost all organisms and which sometimes contains operon structures in bacterial genomes. Gluconeogenesis is a synthesis pathway of glucose from noncarbohydrate precursors. It is essentially a reversal of glycolysis with minor variations of alternative paths.

Gluconeogenesis, oxaloacetate => fructose-6P (module M00003, complete in this genome):
1) Oxaloacetate => Phosphoenolpyruvate. ATP + Oxaloacetate <=> ADP + Phosphoenolpyruvate + CO2 (R00341, EC 4.1.1.49). Catalysed by phosphoenolpyruvate carboxykinase (ATP): SIDU_08830.
2) Phosphoenolpyruvate <=> 2-Phospho-D-glycerate. 2-Phospho-D-glycerate <=> Phosphoenolpyruvate + H2O (R00658, EC 4.2.1.11). Catalysed by enolase 1/2/3: eno (SIDU_07365).
3) 2-Phospho-D-glycerate <=> 3-Phospho-D-glycerate (R01518, EC 5.4.2.11). Catalysed by 2,3-bisphosphoglycerate-dependent phosphoglycerate mutase: gpmA (SIDU_03910); 2,3-bisphosphoglycerate-dependent phosphoglycerate mutase: SIDU_12840.
4) 3-Phospho-D-glycerate <=> 3-Phospho-D-glyceroyl phosphate. ATP + 3-Phospho-D-glycerate <=> ADP + 3-Phospho-D-glyceroyl phosphate (R01512, EC 2.7.2.3). Catalysed by phosphoglycerate kinase: pgk (SIDU_07730).
5) 3-Phospho-D-glyceroyl phosphate <=> D-Glyceraldehyde 3-phosphate. D-Glyceraldehyde 3-phosphate + Orthophosphate + NAD+ <=> 3-Phospho-D-glyceroyl phosphate + NADH + H+ (R01061, EC 1.2.1.12). Catalysed by glyceraldehyde 3-phosphate dehydrogenase (phosphorylating): gapA (SIDU_07735).
6) D-Glyceraldehyde 3-phosphate <=> Glycerone phosphate (R01015, EC 5.3.1.1). Catalysed by triosephosphate isomerase (TIM): SIDU_06575.
7) Glycerone phosphate + D-Glyceraldehyde 3-phosphate <=> D-Fructose 1,6-bisphosphate. D-Fructose 1,6-bisphosphate <=> Glycerone phosphate + D-Glyceraldehyde 3-phosphate (R01068, EC 4.1.2.13). Catalysed by fructose-bisphosphate aldolase, class I: SIDU_07725.
8) D-Fructose 1,6-bisphosphate => D-Fructose 6-phosphate. D-Fructose 1,6-bisphosphate + H2O <=> D-Fructose 6-phosphate + Orthophosphate (R00762, EC 3.1.3.11). Catalysed by fructose-1,6-bisphosphatase I: SIDU_08495; fructose-1,6-bisphosphatase II / sedoheptulose-1,7-bisphosphatase: glpX (SIDU_10150).

Pyruvate oxidation, pyruvate => acetyl-CoA (module M00307, complete in this genome):
1) Pyruvate + Thiamin diphosphate => 2-(alpha-Hydroxyethyl)thiamine diphosphate. Pyruvate + Thiamin diphosphate <=> 2-(alpha-Hydroxyethyl)thiamine diphosphate + CO2 (R00014, EC 1.2.4.1). Catalysed by pyruvate dehydrogenase E1 component subunit alpha: SIDU_07355; pyruvate dehydrogenase E1 component subunit beta: SIDU_07350.
2) 2-(alpha-Hydroxyethyl)thiamine diphosphate + Enzyme N6-(lipoyl)lysine <=> [Dihydrolipoyllysine-residue acetyltransferase] S-acetyldihydrolipoyllysine + Thiamin diphosphate (R03270, EC 1.2.4.1). Catalysed by pyruvate dehydrogenase E1 component subunit alpha: SIDU_07355; pyruvate dehydrogenase E1 component subunit beta: SIDU_07350.
3) [Dihydrolipoyllysine-residue acetyltransferase] S-acetyldihydrolipoyllysine <=> Acetyl-CoA + Enzyme N6-(dihydrolipoyl)lysine. Acetyl-CoA + Enzyme N6-(dihydrolipoyl)lysine <=> CoA + [Dihydrolipoyllysine-residue acetyltransferase] S-acetyldihydrolipoyllysine (R02569, EC 2.3.1.12). Catalysed by pyruvate dehydrogenase E2 component (dihydrolipoyllysine-residue acetyltransferase): SIDU_05035.
* Alternative to steps 1-3: Pyruvate => Acetyl-CoA. Pyruvate + CoA + NAD+ <=> Acetyl-CoA + CO2 + NADH + H+ (R00209, EC 1.2.1.104). Catalysed by pyruvate dehydrogenase E1 component subunit alpha: SIDU_07355; pyruvate dehydrogenase E1 component subunit beta: SIDU_07350; dihydrolipoyl dehydrogenase: SIDU_02865, SIDU_05045; pyruvate dehydrogenase E2 component (dihydrolipoyllysine-residue acetyltransferase): SIDU_05035.
4) Enzyme N6-(dihydrolipoyl)lysine <=> Enzyme N6-(lipoyl)lysine. Enzyme N6-(dihydrolipoyl)lysine + NAD+ <=> Enzyme N6-(lipoyl)lysine + NADH + H+ (R07618, EC 1.8.1.4). Catalysed by dihydrolipoyl dehydrogenase: SIDU_02865, SIDU_05045.

Glycolysis (Embden-Meyerhof pathway), glucose => pyruvate (module M00001, partly present):
1) alpha-D-Glucose => alpha-D-Glucose 6-phosphate. ATP + alpha-D-Glucose <=> ADP + alpha-D-Glucose 6-phosphate (R01786, EC 2.7.1.2). Catalysed by glucokinase: SIDU_04920, SIDU_16605.
2) alpha-D-Glucose 6-phosphate <=> D-Fructose 6-phosphate (R13199, EC 5.3.1.9). Catalysed by glucose-6-phosphate isomerase: SIDU_05790.
3) D-Fructose 6-phosphate => D-Fructose 1,6-bisphosphate. Reaction R00756 or R05805. No gene is listed for this step.
4) D-Fructose 1,6-bisphosphate <=> Glycerone phosphate + D-Glyceraldehyde 3-phosphate. Reaction R01068 (SIDU_07725), as in step 7 of module M00003.
5) Glycerone phosphate <=> D-Glyceraldehyde 3-phosphate. Reaction R01015 (SIDU_06575), as in step 6 of module M00003.
6) D-Glyceraldehyde 3-phosphate <=> 3-Phospho-D-glyceroyl phosphate. Reaction R01061 (gapA), as in step 5 of module M00003.
7) 3-Phospho-D-glyceroyl phosphate <=> 3-Phospho-D-glycerate. Reaction R01512 (pgk), as in step 4 of module M00003.
8) 3-Phospho-D-glycerate <=> 2-Phospho-D-glycerate. Reaction R01518 (gpmA, SIDU_12840), as in step 3 of module M00003.
9) 2-Phospho-D-glycerate <=> Phosphoenolpyruvate. Reaction R00658 (eno), as in step 2 of module M00003.
10) Phosphoenolpyruvate => Pyruvate. ATP + Pyruvate <=> ADP + Phosphoenolpyruvate (R00200, EC 2.7.1.40). Catalysed by pyruvate kinase: SIDU_13635.

Further reactions:
* alpha-D-Glucose <=> beta-D-Glucose (R01602, EC 5.1.3.3). Catalysed by aldose 1-epimerase: SIDU_07870, SIDU_09235.
* beta-D-Glucose => beta-D-Glucose 6-phosphate. ATP + beta-D-Glucose <=> ADP + beta-D-Glucose 6-phosphate (R01600, EC 2.7.1.2). Catalysed by glucokinase: SIDU_04920, SIDU_16605.
* alpha-D-Glucose 6-phosphate <=> beta-D-Glucose 6-phosphate (R02739, EC 5.3.1.9). Catalysed by glucose-6-phosphate isomerase: SIDU_05790.
* alpha-D-Glucose 6-phosphate <=> beta-D-Fructose 6-phosphate (R02740, EC 5.3.1.9). Catalysed by glucose-6-phosphate isomerase: SIDU_05790.
* Pyruvate <=> Phosphoenolpyruvate. ATP + Pyruvate + Orthophosphate <=> AMP + Phosphoenolpyruvate + Diphosphate (R00206, EC 2.7.9.1). Catalysed by pyruvate, orthophosphate dikinase: SIDU_05460.
* Acetyl-CoA => Acetate. ATP + Acetate + CoA <=> ADP + Acetyl-CoA + Orthophosphate (R00229, EC 6.2.1.13). Catalysed by acetate---CoA ligase (ADP-forming): SIDU_17210.
* Acetate => Acetyl-CoA. ATP + Acetate + CoA <=> AMP + Diphosphate + Acetyl-CoA (R00235, EC 6.2.1.1). Catalysed by acetyl-CoA synthetase: SIDU_16405, SIDU_18315.
* Acetaldehyde <=> Acetate. Acetaldehyde + NAD+ + H2O <=> Acetate + NADH + H+ (R00710, EC 1.2.1.3). Catalysed by aldehyde dehydrogenase (NAD+): SIDU_13890.
* Acetaldehyde <=> Acetate. Acetaldehyde + NADP+ + H2O <=> Acetate + NADPH + H+ (R00711, EC 1.2.1.-). Catalysed by aldehyde dehydrogenase: SIDU_12275, SIDU_18405.
* Ethanol <=> Acetaldehyde. Ethanol + NAD+ <=> Acetaldehyde + NADH + H+ (R00754, EC 1.1.1.1). Catalysed by S-(hydroxymethyl)glutathione dehydrogenase / alcohol dehydrogenase: SIDU_11965, SIDU_13870; alcohol dehydrogenase, propanol-preferring: SIDU_12270.
* D-Glucose 1-phosphate <=> alpha-D-Glucose 6-phosphate (R00959, EC 5.4.2.2). Catalysed by phosphoglucomutase: SIDU_05425.
* Ethanol <=> Acetaldehyde. Ethanol + 2 Ferricytochrome c <=> 2 Ferrocytochrome c + Acetaldehyde + 2 H+ (R05198, EC 1.1.2.8). Catalysed by alcohol dehydrogenase (cytochrome c): SIDU_18365.

Compounds on the reference map, across all species:
Pyruvate; Acetyl-CoA; D-Glucose; Acetate; Oxaloacetate; Thiamin diphosphate; Phosphoenolpyruvate; Acetaldehyde; D-Fructose 6-phosphate; D-Glucose 1-phosphate; Glycerone phosphate; D-Glyceraldehyde 3-phosphate; (S)-Lactate; 3-Phospho-D-glycerate; beta-D-Glucose; 3-Phospho-D-glyceroyl phosphate; alpha-D-Glucose; D-Fructose 1,6-bisphosphate; Ethanol; 2-Phospho-D-glycerate; alpha-D-Glucose 6-phosphate; 2,3-Bisphospho-D-glycerate; beta-D-Glucose 6-phosphate; Salicin; 2-(alpha-Hydroxyethyl)thiamine diphosphate; Arbutin; Arbutin 6-phosphate; Salicin 6-phosphate; Enzyme N6-(lipoyl)lysine; Enzyme N6-(dihydrolipoyl)lysine; [Dihydrolipoyllysine-residue acetyltransferase] S-acetyldihydrolipoyllysine

Modules complete in this genome:
* Glycolysis, core module involving three-carbon compounds (M00002)
* Gluconeogenesis, oxaloacetate => fructose-6P (M00003)
* Pyruvate oxidation, pyruvate => acetyl-CoA (M00307)

Related pathways:
* Citrate cycle (TCA cycle); Pentose phosphate pathway; Starch and sucrose metabolism; Pyruvate metabolism; Propanoate metabolism; Carbon fixation by Calvin cycle
